Propanoate metabolism in Bacillus atrophaeus ATCC 9372 2
Subsystem of AGORA2 Bacillus atrophaeus ATCC 9372 2, a genome-scale metabolic model of Bacillus atrophaeus ATCC 9372 2, version 2.01. It holds 14 reactions and 32 genes.

1. 2-Hydroxybutyrate:NAD+ Oxidoreductase (2HBO), EC 1.1.1.27
   2-Hydroxybutyrate + NAD+ <-> 2-Oxobutanoate + H+ + NADH  (cytosol)
   Genes: BATR722_RS06575 or WP_003328025.1

2. Acetoacetyl Coenzyme A:Acetate Coa-Transferase (AACOAT), EC 6.2.1.16
   Acetoacetate + ATP + CoA -> Acetoacetyl-CoA + AMP + Diphosphate  (cytosol)
   Genes: unknown gene and (BATR722_RS16825 or BATR722_RS18240 or WP_003325178.1 or BATR722_RS15085 or BATR722_RS03505 or BATR722_RS03660 or WP_003327720.1 or BATR722_RS06030 or BATR722_RS16815)

3. ATP:branched-chain-fatty-acid 1-phosphotransferase (BFAPT)
   ATP + H+ + Isobutyrate, 2-Methylpropanoate <-> 2-Methylpropanoyl phosphate + ADP  (cytosol)
   Genes: WP_003328885.1 or WP_003325186.1 or AAHT65_RS09070 [WP_004430267.1]

4. 2-methylcitrate dehydratase (MCITD), EC 4.2.1.79
   2-methylcitrate(3-) -> (Z)-but-2-ene-1,2,3-tricarboxylate + H2O  (cytosol)
   Genes: WP_003325495.1 or BATR722_RS08420

5. 2-Methylisocitrate Dehydratase (MICITDr), EC 4.2.1.99
   (Z)-but-2-ene-1,2,3-tricarboxylate + H2O <-> (2S,3R)-3-hydroxybutane-1,2,3-tricarboxylate  (cytosol)
   Genes: BATR722_RS03375

6. methylisocitrate lyase (MCITL2), EC 4.1.3.30
   (2S,3R)-3-hydroxybutane-1,2,3-tricarboxylate <-> Pyruvate + Succinate  (cytosol)
   Genes: WP_003325496.1 or BATR722_RS08415

7. Malonyl CoA pyruvate carboxytransferase (MALCOAPYRCT)
   Malonyl-CoA + Pyruvate <-> Acetyl-CoA + Oxaloacetate  (cytosol)
   Genes: BATR722_RS02400 or WP_003329023.1

8. S 2 Methyl 3 oxopropanoyl CoA pyruvate carboxyltransferase (PYRCT)
   (S)-methylmalonyl-CoA(5-) + Pyruvate <-> Oxaloacetate + Propanoyl-CoA  (cytosol)
   Genes: WP_003329023.1 or BATR722_RS02400

9. Phosphate acetyltransferase (PTA2), EC 2.3.1.8
   phosphate + Propanoyl-CoA -> CoA + Propanoyl phosphate  (cytosol)
   Genes: pta [WP_003326463.1] or BATR722_RS00505

10. Propionate kinase (PPAKr), EC 2.7.2.1
   ADP + Propanoyl phosphate <-> ATP + Propionate  (cytosol)
   Genes: AAHT65_RS00305 [WP_003325085.1] or BATR722_RS15500

11. Acetate Coenzyme A Ligase (ADP-Forming) (ACCOAL), EC 6.2.1.13
   ATP + CoA + Propionate -> ADP + phosphate + Propanoyl-CoA  (cytosol)
   Genes: unknown gene and BATR722_RS15670

12. methylmalonyl-CoA epimerase (MME), EC 5.1.99.1
   (R)-methylmalonyl-CoA(5-) <-> (S)-methylmalonyl-CoA(5-)  (cytosol)
   Genes: WP_003325516.1 or WP_003326273.1 or BATR722_RS08325

13. (S)-Methylmalonyl-CoA hydrolase (MMCOAH)
   H2O + (S)-methylmalonyl-CoA(5-) <-> Methylmalonate + CoA + H+  (cytosol)
   Genes: BATR722_RS19595

14. 3-Oxopropanoate:NADP+ oxidoreductase (decarboxylating, CoA-acetylating) (MMSAD5)
   CoA + 3-oxopropanoate + NADP+ <-> H+ + Malonyl-CoA + NADPH  (cytosol)
   Genes: BATR722_RS01770 or WP_003328886.1

Genes: BATR722_RS06575, WP_003328025.1, BATR722_RS16825, BATR722_RS18240, WP_003325178.1, BATR722_RS15085, BATR722_RS03505, BATR722_RS03660, WP_003327720.1, BATR722_RS06030, BATR722_RS16815, BATR722_RS15670, WP_003328885.1, WP_003325186.1, AAHT65_RS09070, BATR722_RS02400, WP_003329023.1, WP_003325495.1, BATR722_RS08420, WP_003325496.1, BATR722_RS08415, BATR722_RS03375, BATR722_RS19595, WP_003325516.1, WP_003326273.1, BATR722_RS08325, BATR722_RS01770, WP_003328886.1, AAHT65_RS00305, BATR722_RS15500, pta, BATR722_RS00505